2-Oxocarboxylic acid metabolism - Mycobacterium sp. MOTT36Y
KEGG pathway mmm01210
Organism: Mycobacterium sp. MOTT36Y (Prokaryotes > Bacteria > Actinomycetota > Mycobacterium)
The steps and any description are KEGG's general ones. This genome's genes are matched to them by orthology.
Class: Pathway map

2-Oxocarboxylic acids, also called 2-oxo acids and alpha-keto acids, are the most elementary set of metabolites that includes pyruvate (2-oxopropanoate), 2-oxobutanoate, oxaloacetate (2-oxosuccinate) and 2-oxoglutarate. This diagram illustrates the architecture of chain extension and modification reaction modules for 2-oxocarboxylic acids. The chain extension module RM001 is a tricarboxylic pathway where acetyl-CoA derived carbon is used to extend the chain length by one. The chain modification modules RM002 (including RM032) and RM033, together with a reductive amination step (RC00006 or RC00036), generate basic and branched-chain amino acids, respectively. The modification module RM030 is used in the biosynthesis of glucosinolates, a class of plant secondary metabolites, for conversion to oxime followed by addition of thio-glucose moiety. Furthermore, the chain extension from 2-oxoadipate to 2-oxosuberate is followed by coenzyme B biosynthesis in methonogenic archaea.

Valine/isoleucine biosynthesis, pyruvate => valine / 2-oxobutanoate => isoleucine (module M00019, complete in this genome):
1) Pyruvate => (S)-2-Acetolactate. (S)-2-Acetolactate + CO2 <=> 2 Pyruvate (R00226, EC 2.2.1.6). Catalysed by acetolactate synthase I/II/III large subunit: W7S_02730, W7S_18135, W7S_18365, W7S_21555, W7S_24285, W7S_25195; acetolactate synthase I/III small subunit: ilvH (W7S_18360).
2) (S)-2-Acetolactate <=> 3-Hydroxy-3-methyl-2-oxobutanoic acid (R05071, EC 1.1.1.86). Catalysed by ketol-acid reductoisomerase: W7S_18355.
3) 3-Hydroxy-3-methyl-2-oxobutanoic acid => (R)-2,3-Dihydroxy-3-methylbutanoate. (R)-2,3-Dihydroxy-3-methylbutanoate + NADP+ <=> 3-Hydroxy-3-methyl-2-oxobutanoic acid + NADPH + H+ (R04440, EC 1.1.1.86). Catalysed by ketol-acid reductoisomerase: W7S_18355.
- Alternative to steps 2-3: (S)-2-Acetolactate => (R)-2,3-Dihydroxy-3-methylbutanoate. (R)-2,3-Dihydroxy-3-methylbutanoate + NADP+ <=> (S)-2-Acetolactate + NADPH + H+ (R04439, EC 1.1.1.86). Catalysed by ketol-acid reductoisomerase: W7S_18355.
4) (R)-2,3-Dihydroxy-3-methylbutanoate => 3-Methyl-2-oxobutanoic acid. (R)-2,3-Dihydroxy-3-methylbutanoate <=> 3-Methyl-2-oxobutanoic acid + H2O (R04441, EC 4.2.1.9). Catalysed by dihydroxy-acid dehydratase: W7S_24565.
5) 3-Methyl-2-oxobutanoic acid <=> L-Valine. L-Valine + 2-Oxoglutarate <=> 3-Methyl-2-oxobutanoic acid + L-Glutamate (R01214, EC 2.6.1.42). Catalysed by branched-chain amino acid aminotransferase: W7S_10600.
6) New starting compound: 2-Oxobutanoate => (S)-2-Aceto-2-hydroxybutanoate. Pyruvate + 2-Oxobutanoate <=> (S)-2-Aceto-2-hydroxybutanoate + CO2 (R08648, EC 2.2.1.6). Catalysed by acetolactate synthase I/II/III large subunit: W7S_02730, W7S_18135, W7S_18365, W7S_21555, W7S_24285, W7S_25195; acetolactate synthase I/III small subunit: ilvH.
7) (S)-2-Aceto-2-hydroxybutanoate <=> (R)-3-Hydroxy-3-methyl-2-oxopentanoate (R05069, EC 1.1.1.86). Catalysed by ketol-acid reductoisomerase: W7S_18355.
8) (R)-3-Hydroxy-3-methyl-2-oxopentanoate => (R)-2,3-Dihydroxy-3-methylpentanoate. (R)-2,3-Dihydroxy-3-methylpentanoate + NADP+ <=> (R)-3-Hydroxy-3-methyl-2-oxopentanoate + NADPH + H+ (R05068, EC 1.1.1.86). Catalysed by ketol-acid reductoisomerase: W7S_18355.
9) (R)-2,3-Dihydroxy-3-methylpentanoate => (S)-3-Methyl-2-oxopentanoic acid. (R)-2,3-Dihydroxy-3-methylpentanoate <=> (S)-3-Methyl-2-oxopentanoic acid + H2O (R05070, EC 4.2.1.9). Catalysed by dihydroxy-acid dehydratase: W7S_24565.
10) (S)-3-Methyl-2-oxopentanoic acid <=> L-Isoleucine. L-Isoleucine + 2-Oxoglutarate <=> (S)-3-Methyl-2-oxopentanoic acid + L-Glutamate (R02199, EC 2.6.1.42). Catalysed by branched-chain amino acid aminotransferase: W7S_10600.

Citrate cycle, first carbon oxidation, oxaloacetate => 2-oxoglutarate (module M00010, complete in this genome):
1) Oxaloacetate + Acetyl-CoA => Citrate. Citrate + CoA <=> Acetyl-CoA + H2O + Oxaloacetate (R00351, EC 2.3.3.1, 2.3.3.5). Catalysed by citrate synthase: W7S_01470, W7S_04370, gltA (W7S_04385).
2) Citrate => Isocitrate. Citrate <=> cis-Aconitate + H2O (R01325, EC 4.2.1.3). Catalysed by aconitate hydratase: W7S_09195, W7S_15605. Then: Isocitrate <=> cis-Aconitate + H2O (R01900, EC 4.2.1.3). Catalysed by aconitate hydratase: W7S_09195, W7S_15605. Alternatively: Citrate <=> Isocitrate (R01324, EC 4.2.1.3). Catalysed by aconitate hydratase: W7S_09195, W7S_15605.
3) Isocitrate => 2-Oxoglutarate. Isocitrate + NADP+ <=> Oxalosuccinate + NADPH + H+ (R01899, EC 1.1.1.42). Catalysed by isocitrate dehydrogenase: W7S_20855, W7S_20860. Then: Oxalosuccinate <=> 2-Oxoglutarate + CO2 (R00268, EC 1.1.1.42). Catalysed by isocitrate dehydrogenase: W7S_20855, W7S_20860. Alternatively: Isocitrate + NADP+ <=> 2-Oxoglutarate + CO2 + NADPH + H+ (R00267, EC 1.1.1.42). Catalysed by isocitrate dehydrogenase: W7S_20855, W7S_20860.

Ornithine biosynthesis, glutamate => ornithine (module M00028, complete in this genome):
1) L-Glutamate => N-Acetyl-L-glutamate. Acetyl-CoA + L-Glutamate <=> CoA + N-Acetyl-L-glutamate (R00259, EC 2.3.1.1). Catalysed by amino-acid N-acetyltransferase: W7S_17340; glutamate N-acetyltransferase / amino-acid N-acetyltransferase: argJ (W7S_14680); N-acetylglutamate synthase: W7S_23260.
2) N-Acetyl-L-glutamate => N-Acetyl-L-glutamate 5-phosphate. ATP + N-Acetyl-L-glutamate <=> ADP + N-Acetyl-L-glutamate 5-phosphate (R02649, EC 2.7.2.8). Catalysed by acetylglutamate kinase: W7S_14675.
3) N-Acetyl-L-glutamate 5-phosphate => N-Acetyl-L-glutamate 5-semialdehyde. N-Acetyl-L-glutamate 5-semialdehyde + Orthophosphate + NADP+ <=> N-Acetyl-L-glutamate 5-phosphate + NADPH + H+ (R03443, EC 1.2.1.38). Catalysed by N-acetyl-gamma-glutamyl-phosphate reductase: argC (W7S_14685).
4) N-Acetyl-L-glutamate 5-semialdehyde => N-Acetylornithine. N-Acetylornithine + 2-Oxoglutarate <=> N-Acetyl-L-glutamate 5-semialdehyde + L-Glutamate (R02283, EC 2.6.1.11). Catalysed by acetylornithine/N-succinyldiaminopimelate aminotransferase: argD (W7S_14670).
5) N-Acetylornithine => L-Ornithine. N-Acetylornithine + L-Glutamate <=> L-Ornithine + N-Acetyl-L-glutamate (R02282, EC 2.3.1.35). Catalysed by glutamate N-acetyltransferase / amino-acid N-acetyltransferase: argJ.

Leucine biosynthesis, 2-oxoisovalerate => 2-oxoisocaproate (module M00432, complete in this genome):
1) 3-Methyl-2-oxobutanoic acid + Acetyl-CoA => alpha-Isopropylmalate. alpha-Isopropylmalate + CoA <=> Acetyl-CoA + 3-Methyl-2-oxobutanoic acid + H2O (R01213, EC 2.3.3.13). Catalysed by 2-isopropylmalate synthase: W7S_01695.
2) alpha-Isopropylmalate => (2R,3S)-3-Isopropylmalate. alpha-Isopropylmalate <=> 2-Isopropylmaleate + H2O (R03968, EC 4.2.1.33). Catalysed by 3-isopropylmalate/(R)-2-methylmalate dehydratase large subunit: W7S_18300; 3-isopropylmalate/(R)-2-methylmalate dehydratase small subunit: leuD (W7S_18295). Then: (2R,3S)-3-Isopropylmalate <=> 2-Isopropylmaleate + H2O (R04001, EC 4.2.1.33). Catalysed by 3-isopropylmalate/(R)-2-methylmalate dehydratase large subunit: W7S_18300; 3-isopropylmalate/(R)-2-methylmalate dehydratase small subunit: leuD.
3) (2R,3S)-3-Isopropylmalate => 4-Methyl-2-oxopentanoate. (2R,3S)-3-Isopropylmalate + NAD+ <=> (2S)-2-Isopropyl-3-oxosuccinate + NADH + H+ (R04426, EC 1.1.1.85). Catalysed by 3-isopropylmalate dehydrogenase: W7S_18335. Then: 4-Methyl-2-oxopentanoate + CO2 <=> (2S)-2-Isopropyl-3-oxosuccinate (R01652). Non-enzymatic.

Isoleucine biosynthesis, pyruvate => 2-oxobutanoate (module M00535, partly present):
1) Pyruvate => (R)-2-Methylmalate. Reaction R07399. No gene is listed for this step.
2) (R)-2-Methylmalate => 2-Methylmaleate. (R)-2-Methylmalate <=> 2-Methylmaleate + H2O (R03896, EC 4.2.1.35). Catalysed by 3-isopropylmalate/(R)-2-methylmalate dehydratase large subunit: W7S_18300; 3-isopropylmalate/(R)-2-methylmalate dehydratase small subunit: leuD.
3) 2-Methylmaleate => D-erythro-3-Methylmalate. 2-Methylmaleate + H2O <=> D-erythro-3-Methylmalate (R03898, EC 4.2.1.35). Catalysed by 3-isopropylmalate/(R)-2-methylmalate dehydratase large subunit: W7S_18300; 3-isopropylmalate/(R)-2-methylmalate dehydratase small subunit: leuD.
4) D-erythro-3-Methylmalate => 2-Oxobutanoate. 2-Oxobutanoate + CO2 + NADH + H+ <=> D-erythro-3-Methylmalate + NAD+ (R00994, EC 1.1.1.85). Catalysed by 3-isopropylmalate dehydrogenase: W7S_18335.

Further reactions:
- L-Aspartate => 4-Phospho-L-aspartate. ATP + L-Aspartate <=> ADP + 4-Phospho-L-aspartate (R00480, EC 2.7.2.4). Catalysed by aspartate kinase: W7S_01700.
- 4-Phospho-L-aspartate => L-Aspartate 4-semialdehyde. L-Aspartate 4-semialdehyde + Orthophosphate + NADP+ <=> 4-Phospho-L-aspartate + NADPH + H+ (R02291, EC 1.2.1.11). Catalysed by aspartate-semialdehyde dehydrogenase: W7S_01705.
- 2-Oxoglutarate <=> L-Glutamate. L-Alanine + 2-Oxoglutarate <=> Pyruvate + L-Glutamate (R00258, EC 2.6.1.2). Catalysed by alanine-synthesizing transaminase: W7S_23695.
- 2-Oxoglutarate => Succinyl-CoA. 2 Reduced ferredoxin + Succinyl-CoA + CO2 + 2 H+ <=> 2 Oxidized ferredoxin + 2-Oxoglutarate + CoA (R01197, EC 1.2.7.11, 1.2.7.3). Catalysed by 2-oxoglutarate/2-oxoacid ferredoxin oxidoreductase subunit alpha: W7S_07555; 2-oxoglutarate/2-oxoacid ferredoxin oxidoreductase subunit beta: W7S_07560.
- 2-Oxoglutarate => Succinyl-CoA. 2-Oxoglutarate + CoA + NAD+ <=> Succinyl-CoA + CO2 + NADH + H+ (R08549, EC 1.2.1.105). Catalysed by dihydrolipoyl dehydrogenase: W7S_23020; multifunctional 2-oxoglutarate metabolism enzyme: kgd (W7S_06310).
- 2-Oxoadipate => Glutaryl-CoA. 2-Oxoadipate + CoA + NAD+ <=> Glutaryl-CoA + CO2 + NADH + H+ (R01933, EC 1.2.1.-). Catalysed by dihydrolipoyl dehydrogenase: W7S_23020.
- Pyruvate => Acetyl-CoA. Pyruvate + CoA + NAD+ <=> Acetyl-CoA + CO2 + NADH + H+ (R00209, EC 1.2.1.104). Catalysed by pyruvate dehydrogenase E1 component: W7S_08080, aceE (W7S_10265); dihydrolipoyl dehydrogenase: W7S_23020; pyruvate dehydrogenase E2 component (dihydrolipoyllysine-residue acetyltransferase): W7S_08160, W7S_10565.
- Pyruvate => Acetyl-CoA. 2 Reduced ferredoxin + Acetyl-CoA + CO2 + 2 H+ <=> 2 Oxidized ferredoxin + Pyruvate + CoA (R01196, EC 1.2.7.11). Catalysed by 2-oxoglutarate/2-oxoacid ferredoxin oxidoreductase subunit alpha: W7S_07555; 2-oxoglutarate/2-oxoacid ferredoxin oxidoreductase subunit beta: W7S_07560.
- 3-Methyl-2-oxobutanoic acid => 2-Methylpropanoyl-CoA. 3-Methyl-2-oxobutanoic acid + CoA + NAD+ <=> 2-Methylpropanoyl-CoA + CO2 + NADH + H+ (R01210, EC 1.2.1.25). Catalysed by 2-oxoisovalerate dehydrogenase E1 component subunit alpha: W7S_07385; 2-oxoisovalerate dehydrogenase E1 component subunit beta: W7S_07390; dihydrolipoyl dehydrogenase: W7S_23020; 2-oxoisovalerate dehydrogenase E2 component (dihydrolipoyl transacylase): W7S_07395.
- 2-Oxobutanoate <=> (S)-2-Aminobutanoate. (S)-2-Aminobutanoate + 2-Oxoglutarate <=> 2-Oxobutanoate + L-Glutamate (R10991, EC 2.6.1.42). Catalysed by branched-chain amino acid aminotransferase: W7S_10600.
- (S)-3-Methyl-2-oxopentanoic acid => (S)-2-Methylbutanoyl-CoA. (S)-3-Methyl-2-oxopentanoic acid + CoA + NAD+ <=> (S)-2-Methylbutanoyl-CoA + CO2 + NADH + H+ (R03171, EC 1.2.1.25). Catalysed by 2-oxoisovalerate dehydrogenase E1 component subunit alpha: W7S_07385; 2-oxoisovalerate dehydrogenase E1 component subunit beta: W7S_07390; dihydrolipoyl dehydrogenase: W7S_23020; 2-oxoisovalerate dehydrogenase E2 component (dihydrolipoyl transacylase): W7S_07395.
- alpha-Isopropylmalate => (2R,3S)-3-Isopropylmalate. (2R,3S)-3-Isopropylmalate <=> alpha-Isopropylmalate (R10170, EC 4.2.1.33). Catalysed by 3-isopropylmalate/(R)-2-methylmalate dehydratase large subunit: W7S_18300; 3-isopropylmalate/(R)-2-methylmalate dehydratase small subunit: leuD.
- (2R,3S)-3-Isopropylmalate => 4-Methyl-2-oxopentanoate. (2R,3S)-3-Isopropylmalate + NAD+ <=> 4-Methyl-2-oxopentanoate + CO2 + NADH + H+ (R10052, EC 1.1.1.85). Catalysed by 3-isopropylmalate dehydrogenase: W7S_18335.
- 4-Methyl-2-oxopentanoate <=> L-Leucine. L-Leucine + 2-Oxoglutarate <=> 4-Methyl-2-oxopentanoate + L-Glutamate (R01090, EC 2.6.1.42). Catalysed by branched-chain amino acid aminotransferase: W7S_10600.
- 4-Methyl-2-oxopentanoate => 3-Methylbutanoyl-CoA. 4-Methyl-2-oxopentanoate + CoA + NAD+ <=> 3-Methylbutanoyl-CoA + CO2 + NADH + H+ (R01651, EC 1.2.1.25). Catalysed by 2-oxoisovalerate dehydrogenase E1 component subunit alpha: W7S_07385; 2-oxoisovalerate dehydrogenase E1 component subunit beta: W7S_07390; dihydrolipoyl dehydrogenase: W7S_23020; 2-oxoisovalerate dehydrogenase E2 component (dihydrolipoyl transacylase): W7S_07395.
- 2-(2'-Methylthio)ethylmalic acid <=> 3-(2'-Methylthio)ethylmalic acid (R08620, EC 4.2.1.170). Catalysed by 3-isopropylmalate/(R)-2-methylmalate dehydratase large subunit: W7S_18300.
- Links 2-Oxo-5-methylthiopentanoic acid and Homomethionine. 2-Oxo-5-methylthiopentanoic acid + L-Amino acid <=> Homomethionine + 2-Oxo acid (R08622, EC 2.6.1.-). Catalysed by branched-chain amino acid aminotransferase: W7S_10600.
- 2-(3'-Methylthio)propylmalic acid <=> 3-(3'-Methylthio)propylmalic acid (R08624, EC 4.2.1.170). Catalysed by 3-isopropylmalate/(R)-2-methylmalate dehydratase large subunit: W7S_18300.
- Links 2-Oxo-6-methylthiohexanoic acid and Dihomomethionine. 2-Oxo-6-methylthiohexanoic acid + L-Amino acid <=> Dihomomethionine + 2-Oxo acid (R08626, EC 2.6.1.-). Catalysed by branched-chain amino acid aminotransferase: W7S_10600.
- 2-(4'-Methylthio)butylmalic acid <=> 3-(4'-Methylthio)butylmalic acid (R08628, EC 4.2.1.170). Catalysed by 3-isopropylmalate/(R)-2-methylmalate dehydratase large subunit: W7S_18300.
- 2-(5'-Methylthio)pentylmalic acid <=> 3-(5'-Methylthio)pentylmalic acid (R08634, EC 4.2.1.170). Catalysed by 3-isopropylmalate/(R)-2-methylmalate dehydratase large subunit: W7S_18300.
- 2-(6'-Methylthio)hexylmalic acid <=> 3-(6'-Methylthio)hexylmalic acid (R08641, EC 4.2.1.170). Catalysed by 3-isopropylmalate/(R)-2-methylmalate dehydratase large subunit: W7S_18300.
- 2-(7'-Methylthio)heptylmalic acid <=> 3-(7'-Methylthio)heptylmalic acid (R08645, EC 4.2.1.170). Catalysed by 3-isopropylmalate/(R)-2-methylmalate dehydratase large subunit: W7S_18300.

Modules complete in this genome:
- Valine/isoleucine biosynthesis, pyruvate => valine / 2-oxobutanoate => isoleucine (M00019)
- Ornithine biosynthesis, glutamate => ornithine (M00028)
- Citrate cycle, first carbon oxidation, oxaloacetate => 2-oxoglutarate (M00010)
- Citrate cycle, second carbon oxidation, 2-oxoglutarate => oxaloacetate (M00011)
- Leucine biosynthesis, 2-oxoisovalerate => 2-oxoisocaproate (M00432)
- Pyruvate oxidation, pyruvate => acetyl-CoA (M00307)
